One subsystem of AGORA2 Streptococcus mutans NVAB, a genome-scale metabolic model of Streptococcus mutans NVAB, version 2.01: 8 reactions and 15 genes.

reaction | equation | compartment | EC | gene rule | PMID
2-Hydroxybutyrate:NAD+ Oxidoreductase | 2-Hydroxybutyrate + NAD+ <-> 2-Oxobutanoate + H+ + NADH | cytosol | 1.1.1.27 | SMU53_RS04510 or I6L88_RS03870 | -
2-Oxobutanoate formate lyase | 2-Oxobutanoate + CoA -> Formate + Propanoyl-CoA | cytosol | 2.3.1.54 | SMU53_RS08480 or SMU53_RS00335 | -
Phosphate acetyltransferase | phosphate + Propanoyl-CoA -> CoA + Propanoyl phosphate | cytosol | 2.3.1.8 | SMU53_RS08225 or pta | -
Propionate kinase | ADP + Propanoyl phosphate <-> ATP + Propionate | cytosol | 2.7.2.1 | SMU53_RS01820 or SMU53_RS03550 or I6L88_RS00060 or I6L88_RS03050 | -
S 2 Methyl 3 oxopropanoyl CoA pyruvate carboxyltransferase | (S)-methylmalonyl-CoA(5-) + Pyruvate <-> Oxaloacetate + Propanoyl-CoA | cytosol | - | I6L88_RS04965 or SMU53_RS07920 | -
Malonyl CoA pyruvate carboxytransferase | Malonyl-CoA + Pyruvate <-> Acetyl-CoA + Oxaloacetate | cytosol | - | I6L88_RS04965 or SMU53_RS07920 | -
ATP:branched-chain-fatty-acid 1-phosphotransferase | ATP + H+ + Isobutyrate, 2-Methylpropanoate <-> 2-Methylpropanoyl phosphate + ADP | cytosol | - | I6L88_RS01045 | -
3-Oxopropanoate:NADP+ oxidoreductase (decarboxylating, CoA-acetylating) | CoA + 3-oxopropanoate + NADP+ <-> H+ + Malonyl-CoA + NADPH | cytosol | - | I6L88_RS04405 or SMU53_RS06410 | -

Subsystem: Propanoate metabolism